One subsystem of output_orthofinder_from_ec042 (PaulineGHG/aucomana), a genome-scale metabolic model of an organism or community that the file does not name: 3 reactions and 4 genes.

1. acetyl-CoA acetyltransferase
   2 acetyl-CoA <=> CoA + acetoacetyl-CoA  (cytosol)
   Genes: (SF3921) or (SF2420)

2. fatty oxidation complex subunit alpha [includes: enoyl-CoA hydratase; delta(3)-cis-delta(2)-trans-enoyl-CoA isomerase; 3-hydroxyacyl-CoA dehydrogenase; 3 hydroxybutyryl-CoA epimerase]
   (S)-3-hydroxybutanoyl-CoA + NAD+ <=> acetoacetyl-CoA + NADH + H+  (cytosol)
   Genes: (SF2419) or (SF3922)

3. (S)-3-hydroxybutanoyl-CoA dehydrogenase
   (S)-3-hydroxybutanoyl-CoA <=> H2O + crotonyl-CoA  (cytosol)
   Genes: SF2419

Genes: SF3921, SF2420, SF2419, SF3922

Subsystem: glutaryl-CoA degradation